iECSF_1327 (pascalaldo/bigg_models_data), a genome-scale metabolic model of an organism or community that the file does not name: subsystems with one or two reactions
The model file names no subsystems; reactions are grouped by the subsystem or pathway that their identifiers have in BiGG, VMH, KEGG or MetaCyc, so a group may be only a fragment of its pathway.

Alternate Carbon
1. aconitate isomerase (spontaneous), EC 5.3.3.7
   trans-Aconitate <-> cis-Aconitate  (cytosol)
   Genes: none (spontaneous)
2. Trans-aconitate methyltransferase, EC 2.1.1.144
   trans-Aconitate + S-Adenosyl-L-methionine -> E-3-carboxy-2-pentenedioate 6-methyl ester + S-Adenosyl-L-homocysteine  (cytosol)
   Genes: ECSF_1417

Biomass and maintenance functions
1. ATP maintenance requirement, EC 3.6.1.15, 3.6.1.3, 3.6.1.5
   ATP + H2O -> ADP + H+ + Phosphate  (cytosol)
2. nucleoside-triphosphatase (ATP), EC 3.6.1.15, 3.6.1.3, 3.6.1.5
   ATP + H2O -> ADP + H+ + Phosphate  (cytosol)
   Genes: ECSF_0588 or ECSF_4050

Glycine, serine and threonine metabolism
1. betaine-aldehyde dehydrogenase, EC 1.2.1.8
   Betaine aldehyde + H2O + NAD+ -> Glycine betaine + 2 H+ + NADH  (cytosol)
   Genes: ECSF_0290

Alternate Carbon and Nitrogen source, Amines and Polyamines Metabolism
1. betaine-aldehyde dehydrogenase, EC 1.2.1.8
   Betaine aldehyde + H2O + NADP+ -> Glycine betaine + 2 H+ + NADPH  (cytosol)
   Genes: ECSF_0290

ROS Detoxification
1. catalase, EC 1.11.1.21, 1.11.1.6
   2 Hydrogen peroxide -> 2 H2O + O2  (cytosol)
   Genes: ECSF_1593 or ECSF_3804 Closed in the default model.
2. superoxide dismutase, EC 1.15.1.1
   2 H+ + 2 Superoxide anion -> Hydrogen peroxide + O2  (cytosol)
   Genes: ECSF_3769 or ECSF_1518 Closed in the default model.

Other Amino Acid Metabolism
1. choline dehydrogenase, EC 1.1.1, 1.1.1.1
   Choline + NAD+ -> Betaine aldehyde + H+ + NADH  (cytosol)
   Genes: ECSF_0289

Sulfite metabolism
1. Cyanide sulfurtransferase, EC 2.8.1.1
   Hydrogen cyanide + Thiosulfate -> H+ + Sulfite + Thiocyanate  (cytosol)
   Genes: ECSF_3244

Iron uptake and metabolism
1. flavodoxin reductase (NADPH)
   2 flavodoxin semi oxidized + NADPH -> 2 Flavodoxin reduced + H+ + NADP+  (cytosol)
   Genes: (ECSF_0622 and ECSF_3784) or (ECSF_2690 and ECSF_3784)

Glutathione metabolism
1. glutathione peridoxase, EC 1.11.1.9
   2 Reduced glutathione + Hydrogen peroxide -> Oxidized glutathione + 2 H2O  (cytosol)
   Genes: ECSF_1571

Butanoate metabolism
1. HCO3 equilibration reaction, EC 4.2.1.1
   CO2 + H2O <-> H+ + Bicarbonate  (cytosol)
   Genes: ECSF_0139

Ubiquinone and other terpenoid-quinone biosynthesis
1. Isochorismate Synthase
   chorismate -> Isochorismate  (cytosol)
   Genes: ECSF_0534

Respiration
1. polyphosphate kinase
   ATP + Diphosphate <-> ADP + Inorganic triphosphate  (cytosol)
   Genes: ECSF_2342
2. polyphosphate kinase
   ATP + Phosphate <-> ADP + Diphosphate  (cytosol)
   Genes: ECSF_2342

Selenoamino acid metabolism
1. Selenophosphate synthase, EC 2.7.9.3
   ATP + H2O + Selenide -> AMP + Phosphate + Selenophosphate  (cytosol)
   Genes: ECSF_1624

Sulfur metabolism
1. sulfite reductase (NADPH2)
   5 H+ + 3 NADPH + Sulfite -> 3 H2O + Hydrogen sulfide + 3 NADP+  (cytosol)
   Genes: ECSF_2552 and ECSF_2553

Cofactor and Prosthetic Group Metabolism
1. hydrogen peroxide reductase (thioredoxin), EC 1.11.1.15, 1.11.1.16
   Hydrogen peroxide + Reduced thioredoxin -> 2 H2O + Oxidized thioredoxin  (cytosol)
   Genes: (ECSF_2333 and ECSF_3620) or (ECSF_2333 and ECSF_2421) or ECSF_1571

Glycine, serine, alanine, and threonine metabolism
1. L-allo-Threonine Aldolase
   L-Allo-threonine -> Acetaldehyde + Glycine  (cytosol)
   Genes: ECSF_2389 or ECSF_0795
2. Threonine aldolase
   L-Threonine -> Acetaldehyde + Glycine  (cytosol)
   Genes: ECSF_2389 or ECSF_0795

Nucleotides and nucleic acids
1. uricase, EC 1.7.3.3
   2 H2O + O2 + Urate -> Allantoin + CO2 + Hydrogen peroxide  (cytosol)

Translation
1. Pseudouridylate synthase
   2 H+ + alpha-D-Ribose 5-phosphate + Uracil -> H2O + Pseudouridine 5-phosphate  (cytosol)
   Genes: ECSF_2432

Fatty acid oxidation
1. hexadecenoyl coa cis trans isomerization
   Hexadecenoyl-CoA (n-C16:1CoA) -> trans-Hexadec-2-enoyl-CoA  (cytosol)
   Genes: ECSF_3703

Purine synthesis
1. phosphoribosylaminoimidazolesuccinocarboxamide synthase
   5-amino-1-(5-phospho-D-ribosyl)imidazole-4-carboxylate + L-Aspartate + ATP <-> (S)-2-[5-Amino-1-(5-phospho-D-ribosyl)imidazole-4-carboxamido]succinate + ADP + H+ + Phosphate  (cytosol)
   Genes: ECSF_2329

Tryptophan metabolism
1. tryptophan transaminase, EC 2.6.1.27
   2-Oxoglutarate + L-Tryptophan <-> L-Glutamate + Indolepyruvate  (cytosol)
   Genes: ECSF_3915

Transport, extracellular
1. inositol transport in via proton symport
   H+ [extracellular space] + myo-Inositol [extracellular space] <-> H+ [cytosol] + myo-Inositol [cytosol]

Benzoate degradation
1. 3-oxoadipyl-CoA thiolase, EC 2.3.1.16, 2.3.1.174
   CoA + 3-Oxoadipyl-CoA -> Acetyl-CoA + Succinyl-CoA  (cytosol)
   Genes: ECSF_2659

iron metabolism
1. iron transporter
   Iron [extracellular space] <-> Iron [periplasm]
   Genes: ECSF_1828 or ECSF_1827
2. iron transporter
   Iron [periplasm] <-> Iron [cytosol]
   Genes: ECSF_1828 or ECSF_1827

siderophore biosynthesis
1. salicylate synthase, EC 4.2.99.21
   Isochorismate -> Pyruvate + salicylate  (cytosol)
   Genes: ECSF_1825

penicillin breakdown
1. Penicillin transport via outer membrane porin
   Penicillin G [extracellular space] <-> Penicillin G [periplasm]
   Genes: ECSF_0244 or ECSF_0850 or ECSF_1329 or ECSF_2097
2. 6 aminopenicillanic acid transport via outer membrane porin
   6 Aminopenicillanic acid [extracellular space] <-> 6 Aminopenicillanic acid [periplasm]
   Genes: ECSF_0244 or ECSF_0850 or ECSF_1329 or ECSF_2097

Aromatic Acid Breakdown
1. Phenylacetic acid transport via outer membrane porin
   Phenylacetic acid [extracellular space] <-> Phenylacetic acid [periplasm]
   Genes: ECSF_0244 or ECSF_0850 or ECSF_1329 or ECSF_2097

NAD Metabolism
1. Nicotinate D-ribonucleotide synthase (ATP), EC 2.7.1.173
   ATP + Nicotinate D-ribonucleoside -> ADP + H+ + Nicotinate D-ribonucleotide  (cytosol)
   Genes: ECSF_3802
2. Nicotinamide ribonucleotide phosphohydrolase, EC 3.1.3.-, 3.1.3.5
   H2O + NMN -> Phosphate + N-Ribosylnicotinamide  (cytosol)
   Genes: ECSF_3802

Ubiquinone Biosynthesis
1. URFGTT, EC 2.1.1.163, 2.1.1.201
   2-Octaprenyl-6-methoxy-1,4-benzoquinone + S-Adenosyl-L-methionine -> 2-Octaprenyl-3-methyl-6-methoxy-1,4-benzoquinone + S-Adenosyl-L-homocysteine + H+  (cytosol)
   Genes: ECSF_3692

Fructose and mannose metabolism
1. L-sorbosone dehydrogenase
   NADP+ + D-Sorbitol 6-phosphate -> H+ + NADPH + Sorbose 1-phosphate  (cytosol)
   Genes: ECSF_3872

Carbohydrate Metabolism
1. Arabino-3-hexulose-6-P Isomerase
   Arabino-3-hexulose-6-P -> D-Fructose 6-phosphate  (cytosol)
   Genes: ECSF_3670

Raffinose Metabolism
1. raffinose hydrolyzing enzyme, EC 3.2.1.26
   H2O + Raffinose -> D-Fructose + Melibiose  (cytosol)
   Genes: ECSF_2568

TCA cycle
1. Pyruvate dehydrogenase (dihydrolipoamide dehydrogenase) reversible, EC 1.8.1, 1.8.1.4
   Dihydrolipoamide + NAD+ -> H+ + Lipoamide + NADH  (cytosol)
   Genes: ECSF_3918

Cell wall biosynthesis
1. Poly(glycerol-phosphate) alpha-glucosyltransferase, EC 2.4.1.52
   Prenol-45n teichoic acid + 45 UDPglucose -> Prenol-45n teichoic acid-glucose substituted + 45 UDP  (cytosol)
   Genes: ECSF_2777